One subsystem of miBC2022_Anaerocaecibacter_muris_CLA_AA_M11-draft (thh32/MiMiC2), a genome-scale metabolic model of an organism or community that the file does not name: 4 reactions and 2 genes.

1. 1,2-Ethanediol:NAD+ oxidoreductase, EC 1.1.1.77
   NAD + 1,2-Ethanediol <-> H+ + NADH + Glycolaldehyde  (cytosol)
   Genes: NODE_8_length_73368_cov_449.581640_65860_64730 or NODE_9_length_69915_cov_456.240528_41235_38671

2. Propane-1,2-diol:NAD+ oxidoreductase, EC 1.1.1.77
   NAD + 1,2-Propanediol <-> H+ + NADH + L-Lactaldehyde  (cytosol)
   Genes: NODE_8_length_73368_cov_449.581640_65860_64730 or NODE_9_length_69915_cov_456.240528_41235_38671

3. (S)-Propane-1,2-diol:NAD+ oxidoreductase, EC 1.1.1.77
   NAD + (2S)-propane-1,2-diol <-> H+ + NADH + L-Lactaldehyde  (cytosol)
   Genes: NODE_8_length_73368_cov_449.581640_65860_64730 or NODE_9_length_69915_cov_456.240528_41235_38671

4. (R)-Propane-1,2-diol:NAD+ oxidoreductase, EC 1.1.1.77
   NAD + (R)-1,2-Propanediol <-> H+ + NADH + D-Lactaldehyde  (cytosol)
   Genes: NODE_8_length_73368_cov_449.581640_65860_64730 or NODE_9_length_69915_cov_456.240528_41235_38671

Genes: NODE_8_length_73368_cov_449.581640_65860_64730, NODE_9_length_69915_cov_456.240528_41235_38671

Subsystem: methylglyoxal degradation VI